bin6.mdl (vicru93/Community-scale-metabolic-modelling-in-AD): Murein Recycling
Organism: an organism or community that the file does not name
5 reactions and 4 genes.
The model file names no subsystems; reactions are grouped by the subsystem or pathway that their identifiers have in BiGG, VMH, KEGG or MetaCyc, so a group may be only a fragment of its pathway.

1. UDP-N-acetylmuramoyl-L-alanyl-D-gamma-glutamyl-meso-2,6-diaminopimelate-D-alanine L,D-carboxypeptidase (rxn09359_c0)
   H2O + UDP-N-acetylmuramoyl-L-alanyl-D-gamma-glutamyl-meso-2,6-diaminopimelate-D-alanine ⇌ D-Alanine + UDP-N-acetylmuramoyl-L-alanyl-D-gamma-glutamyl-meso-2-6-diaminopimelate  (cytosol)
   Genes: bin6.fa_assembly.RAST.CDS.3164 and bin6.fa_assembly.RAST.CDS.3164_mRNA

2. N-Acetyl-D-glucosamine(anhydrous)N-Acetylmuramyl-tripeptide amidase (rxn08073_c0)
   H2O + N-Acetyl-D-glucosamine(anhydrous)N-Acetylmuramyl-tripeptide ⇌ L-alanine-D-glutamate-meso-2,6-diaminoheptanedioate + N-Acetyl-D-glucosamine(anhydrous)N-Acetylmuramic acid  (cytosol)
   Genes: bin6.fa_assembly.RAST.CDS.1120_mRNA and bin6.fa_assembly.RAST.CDS.1120

3. anhydrous-N-Acetylmuramyl-tripeptide amidase (rxn08123_c0)
   H2O + 1,6-anhydrous-N-Acetylmuramyl-tripeptide ⇌ L-alanine-D-glutamate-meso-2,6-diaminoheptanedioate + 1,6-anhydrous-N-Acetylmuramate  (cytosol)
   Genes: bin6.fa_assembly.RAST.CDS.1120_mRNA and bin6.fa_assembly.RAST.CDS.1120

4. anhydrous-N-Acetylmuramyl-tetrapeptide amidase (rxn08124_c0)
   H2O + 1,6-anhydrous-N-Acetylmuramyl-tetrapeptide ⇌ L-alanine-D-glutamate-meso-2,6-diaminoheptanedioate-D-alanine + 1,6-anhydrous-N-Acetylmuramate  (cytosol)
   Genes: bin6.fa_assembly.RAST.CDS.1120_mRNA and bin6.fa_assembly.RAST.CDS.1120

5. N-Acetyl-D-glucosamine(anhydrous)N-Acetylmuramyl-tetrapeptide amidase (rxn08076_c0)
   H2O + N-Acetyl-D-glucosamine(anhydrous)N-Acetylmuramyl-tetrapeptide ⇌ L-alanine-D-glutamate-meso-2,6-diaminoheptanedioate-D-alanine + N-Acetyl-D-glucosamine(anhydrous)N-Acetylmuramic acid  (cytosol)
   Genes: bin6.fa_assembly.RAST.CDS.1120_mRNA and bin6.fa_assembly.RAST.CDS.1120